Oxidative phosphorylation - Bifidobacterium bifidum BGN4
KEGG pathway bbf00190
Organism: Bifidobacterium bifidum BGN4 (Prokaryotes > Bacteria > Actinomycetota > Bifidobacterium)
Genes are placed on KEGG's reference pathway by orthology. The organism may not use every step.
Class: Metabolism > Energy metabolism

Reactions
- Succinate + Quinone => Fumarate + Hydroquinone. Quinone + Succinate <=> Hydroquinone + Fumarate (R02164, EC 1.3.5.1). Catalysed by succinate dehydrogenase flavoprotein subunit: sdhA (BBB_1153); succinate dehydrogenase iron-sulfur subunit: frdB (BBB_1158).

Other genes on the map
- ppk (BBB_1761): polyphosphate kinase [K00937; EC 2.7.4.1]
- ppa (BBB_1656): inorganic pyrophosphatase [K01507; EC 3.6.1.1]
- atpB (BBB_1630): F-type H+-transporting ATPase subunit a [K02108]
- atpF (BBB_1628): F-type H+-transporting ATPase subunit b [K02109]
- atpE (BBB_1629): F-type H+-transporting ATPase subunit c [K02110]
- atpA (BBB_1626): ATP synthase F1, alpha subunit [K02111; EC 7.1.2.2, 7.2.2.1]
- atpD (BBB_1624): ATP synthase F1, beta subunit [K02112; EC 7.1.2.2, 7.2.2.1]
- atpH (BBB_1627): F-type H+-transporting ATPase subunit delta [K02113]
- atpC (BBB_1623): F-type H+-transporting ATPase subunit epsilon [K02114]
- atpG (BBB_1625): F-type H+-transporting ATPase subunit gamma [K02115]

Modules complete in this genome
- F-type ATPase, prokaryotes and chloroplasts (M00157)
